Pathway: RNA polymerase - Borrelia miyamotoi LB-2001
KEGG pathway bmo03020
Organism: Borrelia miyamotoi LB-2001 (Prokaryotes > Bacteria > Spirochaetota > Borrelia)
Derived from the reference map by orthology, which does not show that the pathway is active here.
Only part of this genome's gene assignments is listed here.
Class: Genetic Information Processing > Transcription

Genes:
  I871_02650: DNA-directed RNA polymerase subunit alpha [K03040; EC 2.7.7.6]
  I871_02000: DNA-directed RNA polymerase subunit beta [K03043; EC 2.7.7.6]
  I871_01995: DNA-directed RNA polymerase subunit beta' [K03046; EC 2.7.7.6]
